One subsystem of Path2Models BMID000000140369, a genome-scale metabolic model of Photobacterium profundum SS9: 100 reactions and 96 genes.
The model assigns no subsystems; reactions are grouped by the KEGG pathway of their KEGG reaction, so a group may be only a fragment of its pathway. Arrows are two-way because the pipeline did not curate directions.

reaction | equation | compartment | EC | gene rule | PMID
ATP:pyruvate 2-O-phosphotransferase | pyruvate + ATP <-> H(+) + ADP + phosphoenolpyruvate | intracellular | 2.7.1.40 | PBPRA0428 or PBPRA2431 or PBPRA0759 or PBPRA1751 | -
GTP:pyruvate 2-O-phosphotransferase | H(+) + pyruvate + GTP <-> H(+) + GDP(2-) + phosphoenolpyruvate | intracellular | 2.7.1.40 | PBPRA0428 or PBPRA2431 or PBPRA0759 | -
2'-Deoxyguanosine 5'-diphosphate:oxidized-thioredoxin 2'-oxidoreductase | thioredoxin + GDP(2-) <-> thioredoxin disulfide + H2O + dGDP | intracellular | 1.17.4.1 | PBPRA2142 or PBPRA2459 or PBPRA2460 | -
ATP:dGMP phosphotransferase | dGDP + ADP <-> ATP + dGMP(2-) | intracellular | 2.7.4.12, 2.7.4.8 | PBPRA0191 | -
2'-Deoxyguanosine 5'-monophosphate phosphohydrolase | H2O + dGMP(2-) <-> 2'-deoxyguanosine + phosphate | intracellular | 3.1.3.2, 3.1.3.31, 3.1.3.5, 3.1.3.6, 3.6.1.11 | PBPRA2627 or PBPRA2836 or PBPRA3074 or PBPRB0897 or PBPRB1892 | -
Deoxyguanosine:orthophosphate ribosyltransferase | guanine + 2-deoxy-alpha-D-ribose 1-phosphate(2-) <-> 2'-deoxyguanosine + phosphate | intracellular | 2.4.2.1, 2.4.2.4 | PBPRA0633 or PBPRB0062 | -
dGTP triphosphohydrolase | H2O + dGTP(3-) <-> H(+) + triphosphate(4-) + 2'-deoxyguanosine | intracellular | 3.1.5.1 | PBPRA2536 or PBPRA2628 | -
ATP:deoxyguanosine 5'-phosphotransferase | H(+) + dGMP(2-) + ADP <-> ATP + 2'-deoxyguanosine | intracellular | 2.7.1.113, 2.7.1.74 | PBPRA2627 or PBPRA2836 or PBPRA3074 or PBPRB0897 or PBPRB1892 | -
2'-Deoxyguanosine 5'-triphosphate diphosphohydrolase | H2O + dGTP(3-) <-> H(+) + diphosphate(3-) + dGMP(2-) | intracellular | 3.5.4.25, 3.6.1.-, 3.6.1.19, 3.6.1.23, 3.6.1.55, 3.6.1.56 | PBPRA3148 | -
5-phosphoribosylamine:diphosphate phospho-alpha-D-ribosyltransferase (glutamate-amidating) | H2O + L-glutamine zwitterion + 5-phosphoribosyl diphosphate <-> diphosphate(3-) + 5-phosphonato-D-ribosylaminium(1-) + L-glutamate | intracellular | 2.4.2.14 | PBPRA2648 | -
Xanthosine-5'-phosphate:L-glutamine amido-ligase (AMP-forming) | H2O + 5'-xanthylate(2-) + ATP + L-glutamine zwitterion <-> 2 H(+) + diphosphate(3-) + GMP(3-) + AMP + L-glutamate | intracellular | 6.3.4.1, 6.3.5.2 | PBPRA0781 | -
5'-Phosphoribosylformylglycinamide:L-glutamine amido-ligase (ADP-forming) | H2O + ATP + L-glutamine zwitterion + N(2)-formyl-N(1)-(5-phospho-D-ribosyl)glycinamide(2-) <-> H(+) + 2-(Formamido)-N1-(5-prime-phosphoribosyl)acetamidine + ADP + L-glutamate + phosphate | intracellular | 6.3.5.3 | PBPRA0788 | -
2-(Formamido)-N1-(5-phosphoribosyl)acetamidine cyclo-ligase (ADP-forming) | H(+) + ATP + 2-(Formamido)-N1-(5-prime-phosphoribosyl)acetamidine <-> H(+) + 5-amino-1-(5-phosphonato-D-ribosyl)imidazol-3-ium + ADP + phosphate | intracellular | 6.3.3.1 | PBPRA2910 | -
inosine-5'-phosphate:NADP+ oxidoreductase (aminating) | 2 H(+) + GMP(3-) + NADPH <-> IMP(2-) + NH4(+) + NADP(+) | intracellular | 1.6.6.8, 1.7.1.7 | PBPRB1716 | -
IMP:L-aspartate ligase (GDP-forming) | H(+) + IMP(2-) + L-aspartate(1-) + GTP <-> 2 H(+) + GDP(2-) + N(6)-(1,2-dicarboxylatoethyl)-AMP(4-) + phosphate | intracellular | 6.3.4.4 | PBPRA3345 or PBPRB1785 or PBPRB1786 | -
N6-(1,2-dicarboxyethyl)AMP AMP-lyase (fumarate-forming) | AMP + fumarate(2-) <-> N(6)-(1,2-dicarboxylatoethyl)-AMP(4-) | intracellular | 4.3.2.2 | PBPRA1145 | -
ATP:GMP phosphotransferase | H(+) + GMP(3-) + ATP <-> GDP(2-) + ADP | intracellular | 2.7.4.8 | PBPRA0191 | -
guanosine-3',5'-bis(diphosphate) 3'-diphosphohydrolase | H(+) + guanosine 3',5'-bis(diphosphate) + H2O <-> diphosphate(3-) + GDP(2-) | intracellular | 3.1.7.2 | PBPRA0189 | -
polyribonucleotide:phosphate guanylyltransferase | A 3'-phosphopolynucleotide + phosphate <-> GDP(2-) + A 3'-phosphopolynucleotide | intracellular | 2.7.7.8 | PBPRA0616 | -
polyribonucleotide:phosphate adenylyltransferase | A 3'-phosphopolynucleotide + phosphate <-> A 3'-phosphopolynucleotide + ADP | intracellular | 2.7.7.8 | PBPRA0616 | -
ATP:polynucleotide adenylyltransferase | ATP + A 3'-phosphopolynucleotide <-> diphosphate(3-) + A 3'-phosphopolynucleotide | intracellular | 2.7.7.19, 2.7.7.48, 2.7.7.6 | PBPRA0190 or PBPRA0345 or PBPRA3431 or PBPRA3432 | -
GTP:RNA guanylyltransferase (DNA-directed) | A 3'-phosphopolynucleotide + GTP <-> diphosphate(3-) + A 3'-phosphopolynucleotide | intracellular | 2.7.7.48, 2.7.7.6 | PBPRA0190 or PBPRA0345 or PBPRA3431 or PBPRA3432 | -
ATP diphosphate-lyase (cyclizing; 3',5'-cyclic-AMP-forming) | ATP <-> diphosphate(3-) + 3',5'-cyclic AMP(1-) | intracellular | 4.6.1.1 | PBPRA3526 or PBPRB0776 | -
Deoxyadenosine 5'-triphosphate:DNA deoxynucleotidyltransferase (DNA-directed) | diphosphate(3-) + DNA <-> dATP + DNA | intracellular | 2.7.7.7 | PBPRA0009 or PBPRA0623 or PBPRA1017 or PBPRA1201 or PBPRA2517 or PBPRA2887 or PBPRA2917 or PBPRA2953 or PBPRA3402 or PBPRA3503 or PBPRB1229 or PBPRB1740 | -
2'-Deoxyadenosine 5'-triphosphate:oxydized-thioredoxin 2'-oxidoreductase | thioredoxin + ATP <-> thioredoxin disulfide + H2O + dATP | intracellular | 1.17.4.2 | PBPRB0442 | -
ATP:dADP phosphotransferase | ATP + dADP <-> dATP + ADP | intracellular | 2.7.4.6 | PBPRA0759 or PBPRA0428 or PBPRA2431 | -
dATP:pyruvate 2-O-phosphotransferase | pyruvate + dATP <-> H(+) + dADP + phosphoenolpyruvate | intracellular | 2.7.1.40 | PBPRA0428 or PBPRA2431 or PBPRA0759 | -
2'-Deoxyadenosine 5'-diphosphate:oxidized-thioredoxin 2'-oxidoreductase | thioredoxin + ADP <-> thioredoxin disulfide + H2O + dADP | intracellular | 1.17.4.1 | PBPRA2142 or PBPRA2459 or PBPRA2460 | -
ATP:dAMP phosphotransferase | dADP + ADP <-> ATP + dAMP | intracellular | 2.7.4.11, 2.7.4.3 | PBPRA1024 | -
2'-Deoxyadenosine 5'-monophosphate phosphohydrolase | H2O + dAMP <-> 2'-deoxyadenosine + phosphate | intracellular | 3.1.3.5 | PBPRA2627 or PBPRA2836 or PBPRA3074 or PBPRB0897 or PBPRB1892 | -
Deoxyadenosine aminohydrolase | H(+) + H2O + 2'-deoxyadenosine <-> NH4(+) + 2'-deoxyinosine | intracellular | 3.5.4.17, 3.5.4.4 | PBPRA3496 or PBPRB1184 or PBPRB1379 | -
Deoxyinosine:orthophosphate ribosyltransferase | hypoxanthine + 2-deoxy-alpha-D-ribose 1-phosphate(2-) <-> phosphate + 2'-deoxyinosine | intracellular | 2.4.2.1, 2.4.2.4 | PBPRA0633 or PBPRB0062 | -
Adenosine aminohydrolase | H(+) + H2O + adenosine <-> NH4(+) + inosine | intracellular | 3.5.4.4 | PBPRA3496 or PBPRB1184 or PBPRB1379 | -
ATP:inosine 5'-phosphotransferase | H(+) + IMP(2-) + ADP <-> ATP + inosine | intracellular | 2.7.1.73 | PBPRA1026 or PBPRA1908 | -
Inosine 5'-monophosphate phosphohydrolase | inosine + phosphate <-> IMP(2-) + H2O | intracellular | 3.1.3.1, 3.1.3.31, 3.1.3.5 | PBPRA2627 or PBPRA2836 or PBPRA3074 or PBPRB0897 or PBPRB1892 | -
IMP:NAD+ oxidoreductase | H(+) + NADH(2-) + 5'-xanthylate(2-) <-> IMP(2-) + H2O + NAD(+) | intracellular | 1.1.1.205 | PBPRA0780 | -
IMP:diphosphate phospho-D-ribosyltransferase | hypoxanthine + 5-phosphoribosyl diphosphate <-> diphosphate(3-) + IMP(2-) | intracellular | 2.4.2.8 | PBPRA1638 or PBPRA3180 | -
Inosine 5'-triphosphate pyrophosphohydrolase | H2O + ITP(3-) <-> H(+) + diphosphate(3-) + IMP(2-) | intracellular | 3.6.1.-, 3.6.1.19, 3.6.1.8 | PBPRA3081 or PBPRA3148 | -
IMP 1,2-hydrolase (decyclizing) | IMP(2-) + H2O <-> 5-formamido-1-(5-phospho-D-ribosyl)imidazole-4-carboxamide(2-) | intracellular | 2.1.2.3, 3.5.4.10 | PBPRA3419 | -
10-Formyltetrahydrofolate:5'-phosphoribosyl-5-amino-4-imidazolecarboxamide formyltransferase | 10-formyltetrahydrofolate(2-) + 5-amino-1-(5-phospho-D-ribosyl)imidazole-4-carboxamide(2-) <-> 5-formamido-1-(5-phospho-D-ribosyl)imidazole-4-carboxamide(2-) + (6S)-5,6,7,8-tetrahydrofolate | intracellular | 2.1.2.3 | PBPRA3419 or PBPRA1685 or PBPRA2764 or PBPRA2911 | -
5-formaminoimidazole-4-carboxamide-1-beta-D-ribofuranosyl 5'-monophosphate synthetase | ATP + 5-amino-1-(5-phospho-D-ribosyl)imidazole-4-carboxamide(2-) + formate <-> 5-formamido-1-(5-phospho-D-ribosyl)imidazole-4-carboxamide(2-) + ADP + phosphate | intracellular | 6.3.4.- | PBPRA3419 | -
10-Formyltetrahydrofolate:5'-phosphoribosylglycinamide formyltransferase | H(+) + N(2)-formyl-N(1)-(5-phospho-D-ribosyl)glycinamide(2-) + (6S)-5,6,7,8-tetrahydrofolate <-> 10-formyltetrahydrofolate(2-) + N(1)-(5-phospho-D-ribosyl)glycinamide(1-) | intracellular | 2.1.2.2 | PBPRA1685 or PBPRA2911 or PBPRA2764 or PBPRA3419 | -
5-Phospho-D-ribosylamine:glycine ligase (ADP-forming) | H(+) + N(1)-(5-phospho-D-ribosyl)glycinamide(1-) + ADP + phosphate <-> glycine + ATP + 5-phosphonato-D-ribosylaminium(1-) | intracellular | 6.3.4.13 | PBPRA3420 | -
5'-Inosinate phosphoribohydrolase | hypoxanthine + D-ribose 5-phosphate <-> IMP(2-) + H2O | intracellular | 3.2.2.12 | PBPRA1638 or PBPRA3180 | -
AMP:diphosphate phospho-D-ribosyltransferase | adenine + 5-phosphoribosyl diphosphate <-> diphosphate(3-) + AMP | intracellular | 2.4.2.7, 2.4.2.8 | PBPRA1016 | -
Xanthosine-5'-phosphate:ammonia ligase (AMP-forming) | 2 H(+) + diphosphate(3-) + GMP(3-) + AMP <-> NH4(+) + 5'-xanthylate(2-) + ATP | intracellular | 6.3.4.1, 6.3.5.2 | PBPRA0781 | -
Guanine aminohydrolase | H(+) + H2O + guanine <-> NH4(+) + 9H-xanthine | intracellular | 3.5.4.3 | PBPRA1930 or PBPRA2246 | -
(S)-ureidoglycolate amidohydrolase (decarboxylating) | 2 H(+) + H2O + (-)-ureidoglycolate <-> CO(2) + 2 NH4(+) + glyoxylate | intracellular | 3.5.3.19 | PBPRA2260 | -
ATP:carbamate phosphotransferase | 2 H(+) + carbamoyl phosphate(2-) + ADP <-> CO(2) + NH4(+) + ATP | intracellular | 2.7.2.2 | PBPRA0476 or PBPRA1990 or PBPRB1784 or PBPRB1918 | -
Xanthosine:orthophosphate ribosyltransferase | 9H-xanthine + alpha-D-ribose 1-phosphate(2-) <-> xanthosine + phosphate | intracellular | 2.4.2.-, 2.4.2.1 | PBPRA0633 or PBPRB0062 | -
Xanthosine 5'-phosphate phosphohydrolase | H2O + 5'-xanthylate(2-) <-> xanthosine + phosphate | intracellular | 3.1.3.5 | PBPRA2627 or PBPRA2836 or PBPRA3074 or PBPRB0897 or PBPRB1892 | -
XMP:pyrophosphate phosphoribosyltransferase | 9H-xanthine + 5-phosphoribosyl diphosphate <-> diphosphate(3-) + 5'-xanthylate(2-) | intracellular | 2.4.2.22, 2.4.2.8 | PBPRA1638 or PBPRA3180 or PBPRA0836 | -
GMP:diphosphate 5-phospho-alpha-D-ribosyltransferase | guanine + 5-phosphoribosyl diphosphate <-> diphosphate(3-) + GMP(3-) | intracellular | 2.4.2.22, 2.4.2.7, 2.4.2.8 | PBPRA1638 or PBPRA3180 or PBPRA0836 or PBPRA1016 | -
Guanosine 5'-monophosphate phosphohydrolase | guanosine + phosphate <-> GMP(3-) + H2O | intracellular | 3.1.3.1, 3.1.3.2, 3.1.3.25, 3.1.3.31, 3.1.3.5, 3.1.3.6, 3.6.1.11 | PBPRA2627 or PBPRA2836 or PBPRA3074 or PBPRB0897 or PBPRB1892 | -
ATP:guanosine 5'-phosphotransferase | H(+) + GMP(3-) + ADP <-> ATP + guanosine | intracellular | 2.7.1.73 | PBPRA1026 or PBPRA1908 | -
guanosine:phosphate alpha-D-ribosyltransferase | guanine + alpha-D-ribose 1-phosphate(2-) <-> guanosine + phosphate | intracellular | 2.4.2.1, 2.4.2.15 | PBPRA0633 or PBPRB0062 | -
GTP diphosphohydrolase (diphosphate-forming) | H2O + GTP <-> H(+) + diphosphate(3-) + GMP(3-) | intracellular | 3.5.4.25, 3.6.1.19, 3.6.1.55, 3.6.1.8, 3.6.1.9 | PBPRA3081 or PBPRA3148 | -
Deoxyguanosine 5'-triphosphate:DNA deoxynucleotidyltransferase (DNA-directed) | diphosphate(3-) + DNA <-> dGTP(3-) + DNA | intracellular | 2.7.7.7 | PBPRA0009 or PBPRA0623 or PBPRA1017 or PBPRA1201 or PBPRA2517 or PBPRA2887 or PBPRA2917 or PBPRA2953 or PBPRA3402 or PBPRA3503 or PBPRB1229 or PBPRB1740 | -
ATP:dGDP phosphotransferase | H(+) + ATP + dGDP <-> dGTP(3-) + ADP | intracellular | 2.7.4.6 | PBPRA0759 or PBPRA0428 or PBPRA2431 | -
2'-Deoxyguanosine 5'-triphosphate:oxydized-thioredoxin 2'-oxidoreductase | thioredoxin + GTP <-> thioredoxin disulfide + H2O + dGTP(3-) | intracellular | 1.17.4.2 | PBPRB0442 | -
dGTP:pyruvate 2-O-phosphotransferase | pyruvate + dGTP(3-) <-> H(+) + dGDP + phosphoenolpyruvate | intracellular | 2.7.1.40 | PBPRA0428 or PBPRA2431 or PBPRA0759 | -
ATP:sulfate adenylyltransferase | H(+) + ATP + sulfate <-> diphosphate(3-) + adenosine 5'-phosphosulfate | intracellular | 2.7.7.4 | PBPRA3310 or PBPRA3311 | -
APS:ATP adenylyltransferase | P(1),P(4)-bis(5'-adenosyl) tetraphosphate(4-) + sulfate <-> adenosine 5'-phosphosulfate + ATP | intracellular | 2.7.7.53 | PBPRA1434 | -
ATP:adenylylsulfate 3'-phosphotransferase | H(+) + 3'-phosphoadenosine-5'-phosphosulfate + ADP <-> adenosine 5'-phosphosulfate + ATP | intracellular | 2.7.1.25 | PBPRA3308 or PBPRA3307 or PBPRA3469 | -
XTP pyrophosphohydrolase | H(+) + diphosphate(3-) + 5'-xanthylate(2-) <-> XTP(3-) + H2O | intracellular | 3.6.1.-, 3.6.1.19 | PBPRA3148 | -
ATP diphosphohydrolase (diphosphate-forming) | H2O + ATP <-> H(+) + diphosphate(3-) + AMP | intracellular | 3.6.1.8, 6.5.1.1, 6.5.1.3 | PBPRA3081 | -
2'-Deoxyinosine-5'-triphosphate pyrophosphohydrolase | dITP + H2O <-> H(+) + diphosphate(3-) + dIMP | intracellular | 3.6.1.-, 3.6.1.19 | PBPRA3148 | -
GTP diphosphate-lyase (cyclizing; 3',5'-cyclic-GMP-forming) | diphosphate(3-) + 3',5'-cyclic GMP(1-) <-> GTP | intracellular | 4.6.1.1, 4.6.1.2 | PBPRA3526 or PBPRB0776 | -
1-(5'-Phosphoribosyl)-5-amino-4-imidazolecarboxamide:pyrophosphate phosphoribosyltransferase | 5-phosphoribosyl diphosphate + 5-amino-4-imidazolecarboxyamide <-> diphosphate(3-) + 5-amino-1-(5-phospho-D-ribosyl)imidazole-4-carboxamide(2-) | intracellular | 2.4.2.7 | PBPRA1016 | -
1-(5'-Phosphoribosyl)-5-amino-4-(N-succinocarboxamide)-imidazole AMP-lyase | (2S)-2-[5-amino-1-(5-O-phosphonato-beta-D-ribosyl)imidazole-4-carboxamido]succinate <-> 5-amino-1-(5-phospho-D-ribosyl)imidazole-4-carboxamide(2-) + fumarate(2-) | intracellular | 4.3.2.2 | PBPRA1145 | -
hypoxanthine:NAD+ oxidoreductase | H2O + hypoxanthine + NAD(+) <-> H(+) + NADH(2-) + 9H-xanthine | intracellular | 1.1.1.204, 1.17.1.4 | PBPRA2243 or PBPRA2244 | -
xanthine:NAD+ oxidoreductase | H(+) + NADH(2-) + 7,9-dihydro-1H-purine-2,6,8(3H)-trione <-> 9H-xanthine + H2O + NAD(+) | intracellular | 1.1.1.204, 1.17.1.4 | PBPRA2243 or PBPRA2244 | -
Hypoxanthine:oxygen oxidoreductase | H2O + hypoxanthine + dioxygen <-> 9H-xanthine + hydrogen peroxide | intracellular | 1.17.1.4, 1.17.3.2, 1.2.3.11 | PBPRA2243 or PBPRA2244 | -
Xanthine:oxygen oxidoreductase | hydrogen peroxide + 7,9-dihydro-1H-purine-2,6,8(3H)-trione <-> 9H-xanthine + H2O + dioxygen | intracellular | 1.17.3.2 | PBPRA2243 or PBPRA2244 | -
inosine:phosphate alpha-D-ribosyltransferase | hypoxanthine + alpha-D-ribose 1-phosphate(2-) <-> inosine + phosphate | intracellular | 2.4.2.1, 2.4.2.15, 2.4.2.44 | PBPRA0633 or PBPRB0062 | -
Deoxyadenosine:orthophosphate ribosyltransferase | adenine + 2-deoxy-alpha-D-ribose 1-phosphate(2-) <-> 2'-deoxyadenosine + phosphate | intracellular | 2.4.2.1, 2.4.2.4 | PBPRA0633 or PBPRB0062 | -
ATP:deoxyadenosine 5'-phosphotransferase | H(+) + dAMP + ADP <-> ATP + 2'-deoxyadenosine | intracellular | 2.7.1.74, 2.7.1.76 | PBPRA2627 or PBPRA2836 or PBPRA3074 or PBPRB0897 or PBPRB1892 | -
ATP:GDP phosphotransferase | H(+) + GTP + ADP <-> ATP + GDP(2-) | intracellular | 2.7.4.6, 2.7.4.8 | PBPRA0759 or PBPRA0428 or PBPRA2431 | -
ATP:D-ribose-5-phosphate diphosphotransferase | H(+) + AMP + 5-phosphoribosyl diphosphate <-> ATP + D-ribose 5-phosphate | intracellular | 2.7.6.1 | PBPRA2849 | -
D-Ribose 1,5-phosphomutase | alpha-D-ribose 1-phosphate(2-) <-> D-ribose 5-phosphate | intracellular | 5.4.2.2, 5.4.2.7 | PBPRA0632 or PBPRA1040 | -
ADP-ribose ribophosphohydrolase | H2O + ADP-D-ribose <-> 2 H(+) + AMP + D-ribose 5-phosphate | intracellular | 3.6.1.-, 3.6.1.13, 3.6.1.21, 3.6.1.53 | PBPRA0451 or PBPRB0986 or PBPRA3470 | -
1-(5-Phosphoribosyl)-5-amino-4-carboxyimidazole:L-aspartate ligase (ADP-forming) | H(+) + (2S)-2-[5-amino-1-(5-O-phosphonato-beta-D-ribosyl)imidazole-4-carboxamido]succinate + ADP + phosphate <-> ATP + L-aspartate(1-) + 5-amino-1-(5-phosphonato-D-ribosyl)imidazole-4-carboxylate | intracellular | 6.3.2.6 | PBPRA1469 | -
5-carboxyamino-1-(5-phospho-D-ribosyl)imidazole carboxymutase | 5-amino-1-(5-phosphonato-D-ribosyl)imidazole-4-carboxylate <-> 5-carboxylatoamino-1-(5-O-phosphonato-D-ribosyl)imidazole(3-) | intracellular | 5.4.99.18 | PBPRA3574 | -
ATP:ADP phosphatransferase | ATP + ADP <-> ATP + ADP | intracellular | 2.4.2.12, 2.7.4.6, 3.6.4.10 | PBPRA0759 or PBPRA0428 or PBPRA2431 | -
ATP:AMP phosphotransferase | AMP + ATP <-> 2 ADP | intracellular | 2.7.4.3 | PBPRA1024 | -
ATP:IDP phosphotransferase | H(+) + ATP + IDP <-> ITP(3-) + ADP | intracellular | 2.7.4.6 | PBPRA0759 | -
Allantoate amidinohydrolase | H2O + allantoate <-> urea + (-)-ureidoglycolate | intracellular | 3.5.3.4 | PBPRA2261 | -
5-hydroxyisourate amidohydrolase | H(+) + 5-hydroxy-2-oxo-4-ureido-2,5-dihydro-1H-imidazole-5-carboxylate <-> 5-hydroxyisouric acid + H2O | intracellular | 3.5.2.17 | PBPRA2264 | -
guanosine 3'-diphosphate 5'-triphosphate 5'-phosphohydrolase | 2 H(+) + guanosine 3',5'-bis(diphosphate) + phosphate <-> H(+) + guanosine 3'-diphosphate 5'-triphosphate + H2O | intracellular | 3.6.1.11, 3.6.1.40 | PBPRA0724 or PBPRA3543 | -
ATP:GTP 3'-diphosphotransferase | H(+) + AMP + guanosine 3'-diphosphate 5'-triphosphate <-> ATP + GTP | intracellular | 2.7.6.5 | PBPRA3082 | -
P1,P4-bis(5'-adenosyl)-tetraphosphate nucleotidebisphosphohydrolase | 2 H(+) + 2 ADP <-> P(1),P(4)-bis(5'-adenosyl) tetraphosphate(4-) + H2O | intracellular | 3.6.1.41 | PBPRA0400 | -
ADP:ATP adenylyltransferase | H(+) + ATP + ADP <-> P(1),P(4)-bis(5'-adenosyl) tetraphosphate(4-) + phosphate | intracellular | 2.7.7.53 | PBPRA1434 | -
2',3'-Cyclic GMP 3'-nucleotidohydrolase | H2O + 2',3'-cyclic GMP <-> H(+) + 3'-GMP | intracellular | 3.1.4.16 | PBPRA3313 or PBPRB1234 | -
2',3'-Cyclic AMP 3'-nucleotidohydrolase | H2O + 2',3'-cyclic AMP <-> H(+) + 3'-AMP | intracellular | 3.1.4.16 | PBPRA3313 or PBPRB1234 | -
ATP phosphohydrolase | H2O + ATP <-> H(+) + ADP + phosphate | intracellular | 3.6.3.6 | PBPRA3081 | -
ATP:dIDP phosphotransferase | dIDP + ATP <-> dITP + ADP | intracellular | 2.7.4.6 | PBPRA0759 | -
ATP:adenosine 5'-phosphotransferase | H(+) + AMP + ADP <-> adenosine + ATP | intracellular | 2.7.1.20, 2.7.1.74 | PBPRA2627 or PBPRA2836 or PBPRA3074 or PBPRB0897 or PBPRB1892 | -
Adenosine 5'-monophosphate phosphohydrolase | adenosine + phosphate <-> AMP + H2O | intracellular | 3.1.3.1, 3.1.3.2, 3.1.3.31, 3.1.3.5, 3.1.3.6, 3.6.1.11, 3.6.1.5, 3.6.1.9 | PBPRA2627 or PBPRA2836 or PBPRA3074 or PBPRB0897 or PBPRB1892 | -
Adenosine:phosphate alpha-D-ribosyltransferase | adenosine + phosphate <-> adenine + alpha-D-ribose 1-phosphate(2-) | intracellular | 2.4.2.1, 2.4.2.28 | PBPRA0633 or PBPRB0062 | -
Adenosine ribohydrolase | H2O + adenosine <-> adenine + beta-D-ribose | intracellular | 3.2.2.1, 3.2.2.7, 3.2.2.8 | PBPRA0633 or PBPRB0062 | -

Subsystem: Purine metabolism